Lipopolysaccharide biosynthesis in Dialister sp. CAG:486
Subsystem of 1262870.0 (lanl/friendlyNets), a genome-scale metabolic model of Dialister sp. CAG:486. It holds 19 reactions and 17 genes.
The model file names no subsystems; reactions are grouped by the subsystem or pathway that their identifiers have in BiGG, VMH, KEGG or MetaCyc, so a group may be only a fragment of its pathway.

- H2O + Phosphoenolpyruvate + D-Arabinose5-phosphate => 3-Deoxy-D-manno-octulosonate8-phosphate + Phosphate in the cytosol. phosphoenolpyruvate:D-arabinose-5-phosphate C-(1-carboxyvinyl)transferase (phosphate-hydrolysing, 2-carboxy-2-oxoethyl-forming) (EC 2.5.1.55, 4.1.2.16), encoded by CDA50067.1.
- H2O + 3-Deoxy-D-manno-octulosonate8-phosphate => KDO + Phosphate in the cytosol. 3-Deoxy-D-manno-octulosonate-8-phosphate 8-phosphohydrolase (EC 3.1.3.45), encoded by CDA50069.1.
- CTP + KDO => CMP-KDO + PPi + H+ in the cytosol. CTP:3-deoxy-D-manno-octulosonate cytidylyltransferase (EC 2.7.7.38), encoded by CDA50066.1.
- KDO-lipid IV(A) + CMP-KDO <=> CMP + H+ + kdo2-lipid iva in the cytosol. CMP-3-deoxy-D-manno-oct-2-ulosonate:(KDO)-lipid IVA 3-deoxy-D-manno-oct-2-ulosonate transferase (EC 2.4.99.13), encoded by CDA50064.1.
- kdo2-lipid iva + Dodecanoyl-ACP => Lauroyl-KDO2-lipid IV(A) + ACP in the cytosol. Endotoxin Synthesis (lauroyl transferase) (EC 2.3.1.-, 2.3.1.241), encoded by CDA50070.1 or CDA49968.1.
- Lauroyl-KDO2-lipid IV(A) + Myristoyl-ACP => kdo2-lipid a + ACP in the cytosol. Endotoxin Synthesis (myristoyl transferase) (EC 2.3.1.-), no gene assigned.
- CMP-KDO + Lipid IV(A) <=> CMP + H+ + KDO-lipid IV(A) in the cytosol. CMP-3-deoxy-D-manno-oct-2-ulosonate:lipid IVA 3-deoxy-D-manno-oct-2-ulosonate transferase (EC 2.4.99.12), encoded by CDA50064.1.
- Sedoheptulose7-phosphate <=> D-Glycero-D-manno-heptose7-phosphate in the cytosol. D-glycero-beta-D-manno-heptose-7-phosphate aldose-ketose-isomerase (EC 5.3.1.28), encoded by CDA48649.1.
- D-Glycero-D-manno-heptose7-phosphate + ATP => D-Glycero-D-manno-heptose1-7-bisphosphate + ADP + H+ in the cytosol. ATP:D-glycero-beta-D-manno-heptose 7-phosphate 1-phosphotransferase (EC 2.7.1.167), encoded by CDA47226.1 or CDA50352.1 or CDA47226.1 or CDA50352.1.
- H2O + D-Glycero-D-manno-heptose1-7-bisphosphate => D-Glycero-D-manno-heptose1-phosphate + Phosphate in the cytosol. D-glycero-beta-D-manno-heptose 1,7-bisphosphate 7-phosphohydrolase (EC 3.1.3.82), encoded by CDA48654.1.
- ATP + D-Glycero-D-manno-heptose1-phosphate => ADP-D-glycero-D-manno-heptose + PPi in the cytosol. ATP:D-glycero-beta-D-manno-heptose 1-phosphate adenylyltransferase (EC 2.7.7.70), encoded by CDA47226.1 or CDA50352.1 or CDA47226.1 or CDA50352.1.
- ADP-D-glycero-D-manno-heptose => ADP-L-glycero-D-manno-heptose in the cytosol. ADP-D-glycero-D-manno-heptose 6-epimerase (EC 5.1.3.20), no gene assigned.
- UDP-N-acetylglucosamine + H+ + HMA => UDP-3-O-(beta-hydroxymyristoyl)-N-acetylglucosamine + ACP in the cytosol. (R)-3-Hydroxytetradecanoly-[acyl-carrier-protein]:UDP-N-acetyl-glucosamine 3-O-(3-hydroxytetradecanoyl)transferase (EC 2.3.1.129), encoded by CDA50417.1 or CDA47546.1.
- UDP-3-O-(beta-hydroxymyristoyl)-N-acetylglucosamine + H2O <=> Acetate + UDP-3-O-(beta-hydroxymyristoyl)-D-glucosamine in the cytosol. UDP-3-O-[(3R)-3-hydroxymyristoyl]-N-acetylglucosamine amidohydrolase (EC 3.5.1.108), encoded by CDA47549.1.
- UDP-3-O-(beta-hydroxymyristoyl)-D-glucosamine + HMA => UDP-2,3-bis(3-hydroxytetradecanoyl)glucosamine + ACP in the cytosol. (3R)-3-hydroxymyristoyl-[acyl-carrier protein]:UDP-3-O-[(3R)-3-hydroxymyristoyl]-alpha-D-glucosamine N-acetyltransferase (EC 2.3.1.191), encoded by CDA50162.1.
- UDP-2,3-bis(3-hydroxytetradecanoyl)glucosamine + Lipid X <=> UDP + Lipid A disaccharide in the cytosol. UDP-2,3-bis(3-hydroxytetradecanoyl)glucosamine:2,3-bis-(3-hydroxytetradecanoyl)-alpha-D-glucosaminyl-1-phosphate 2,3-bis(3-hydroxytetradecanoyl)-glucosaminyltransferase (EC 2.4.1.182), encoded by CDA50062.1.
- Lipid A disaccharide + ATP => Lipid IV(A) + ADP + H+ in the cytosol. ATP:2,3,2',3'-tetrakis(3-hydroxytetradecanoyl)-D-glucosaminyl-beta-D-1,6-glucosaminyl-alpha-phosphate 4-O'-phosphotransferase (EC 2.7.1.130), encoded by CDA50065.1.
- H2O + UDP-2,3-bis(3-hydroxytetradecanoyl)glucosamine => 2 H+ + UMP + Lipid X in the cytosol. UDP-2,3-bis[(3R)-3-hydroxymyristoyl]-alpha-D-glucosamine 2,3-bis[(3R)-3-hydroxymyristoyl]-beta-D-glucosaminyl 1-phosphate phosphohydrolase (EC 3.6.1.54), encoded by CDA50061.1.
- Sedoheptulose7-phosphate <=> (5R)-5-[(1R)-1-hydroxy-2-(phosphonatooxy)ethyl]-alpha-D-lyxopyranose in the cytosol. D-glycero-alpha-D-manno-heptose 7-phosphate aldose-ketose-isomerase (EC 5.3.1.28), encoded by CDA48649.1.